Cardiolipin Biosynthesis CL(15:0/18:0/19:0/21:0) (SMP0221791, PW223484)

Organism: Homo sapiens
Category: Metabolite Pathway / Metabolic

Summary:
Cardiolipin (CL) is an important component of the inner mitochondrial membrane where it constitutes about 20% of the total lipid composition. It is essential for the optimal function of numerous enzymes that are involved in mitochondrial energy metabolism (Wikipedia). Cardiolipin biosynthesis occurs mainly in the mitochondria, but there also exists an alternative synthesis route for CDP-diacylglycerol that takes place in the endoplasmic reticulum. This second route may supplement this pathway. All membrane-localized enzymes are coloured dark green in the image. First, dihydroxyacetone phosphate (or glycerone phosphate) from glycolysis is used by the cytosolic enzyme glycerol-3-phosphate dehydrogenase [NAD(+)] to synthesize sn-glycerol 3-phosphate. Second, the mitochondrial outer membrane enzyme glycerol-3-phosphate acyltransferase esterifies an acyl-group to the sn-1 position of sn-glycerol 3-phosphate to form 1-acyl-sn-glycerol 3-phosphate (lysophosphatidic acid or LPA). Third, the enzyme 1-acyl-sn-glycerol-3-phosphate acyltransferase converts LPA into phosphatidic acid (PA or 1,2-diacyl-sn-glycerol 3-phosphate) by esterifying an acyl-group to the sn-2 position of the glycerol backbone. PA is then transferred to the inner mitochondrial membrane to continue cardiolipin synthesis. Fourth, magnesium-dependent phosphatidate cytidylyltransferase catalyzes the conversion of PA into CDP-diacylglycerol. Fifth, CDP-diacylglycerol--glycerol-3-phosphate 3-phosphatidyltransferase synthesizes phosphatidylglycerophosphate (PGP). Sixth, phosphatidylglycerophosphatase and protein-tyrosine phosphatase dephosphorylates PGP to form phosphatidylglycerol (PG). Last, cardiolipin synthase catalyzes the synthesis of cardiolipin by transferring a phosphatidyl group from a second CDP-diacylglycerol to PG. It requires a divalent metal cation cofactor.

Proteins:
Glycerol-3-phosphate dehydrogenase [NAD(+)], cytoplasmic (GPD1, P21695); 1-Acyl-sn-glycerol-3-phosphate acyltransferase epsilon (AGPAT5, Q9NUQ2); Phosphatidate cytidylyltransferase 2 (CDS2, O95674); CDP-diacylglycerol--glycerol-3-phosphate 3-phosphatidyltransferase, mitochondrial (PGS1, Q32NB8); Phosphatidylglycerophosphatase and protein-tyrosine phosphatase 1 (PTPMT1, Q8WUK0); Cardiolipin synthase (CRLS1, Q9UJA2); Glycerol-3-phosphate acyltransferase

Genes in the diagram:
GPAM

Metabolites:
CDP-DG(15:0/15:0); Coenzyme A; Cytidine monophosphate; Cytidine triphosphate; Dihydroxyacetone phosphate; Glycerol 3-phosphate; Hydrogen Ion; LysoPA(15:0/0:0); NAD; NADH; Oleoyl-CoA; PA(15:0/15:0); PG(16:0/16:0); PGP(15:0/15:0); Phosphate; Pyrophosphate; Tetradecanoyl-CoA ; Water

Reactions among these elements:
1. Dihydroxyacetone phosphate + NADH => Glycerol 3-phosphate + NAD; catalysed by Glycerol-3-phosphate dehydrogenase [NAD(+)], cytoplasmic (GPD1)
2. CDP-DG(15:0/15:0) + Glycerol 3-phosphate => PGP(15:0/15:0) + Cytidine monophosphate; catalysed by CDP-diacylglycerol--glycerol-3-phosphate 3-phosphatidyltransferase, mitochondrial

References:
PMID 16678169, PMID 21173190, PMID 22409430, PMID 18238778, PMID 24549054, PMID 7772607, PMID 14702039, PMID 17974005